Pantothenate and CoA biosynthesis - Psychrobacter sp. G
KEGG pathway pso00770
Organism: Psychrobacter sp. G (Prokaryotes > Bacteria > other Gammaproteobacteria > Psychrobacter)
Genes are placed on KEGG's reference pathway by orthology. The organism may not use every step.
Class: Metabolism > Metabolism of cofactors and vitamins

[Coenzyme A biosynthesis, pantothenate => CoA (module M00120, complete in this genome)]
1. Pantothenate => D-4'-Phosphopantothenate. ATP + Pantothenate <=> ADP + D-4'-Phosphopantothenate (R03018, EC 2.7.1.33). Catalysed by type III pantothenate kinase: PSYCG_01985.
2. D-4'-Phosphopantothenate => (R)-4'-Phosphopantothenoyl-L-cysteine. CTP + D-4'-Phosphopantothenate + L-Cysteine <=> CMP + Diphosphate + (R)-4'-Phosphopantothenoyl-L-cysteine (R04231, EC 6.3.2.5). Catalysed by phosphopantothenoylcysteine decarboxylase / phosphopantothenate---cysteine ligase: PSYCG_11460.
3. (R)-4'-Phosphopantothenoyl-L-cysteine => Pantetheine 4'-phosphate. (R)-4'-Phosphopantothenoyl-L-cysteine <=> Pantetheine 4'-phosphate + CO2 (R03269, EC 4.1.1.36). Catalysed by phosphopantothenoylcysteine decarboxylase / phosphopantothenate---cysteine ligase: PSYCG_11460.
4. Pantetheine 4'-phosphate <=> Dephospho-CoA. ATP + Pantetheine 4'-phosphate <=> Diphosphate + Dephospho-CoA (R03035, EC 2.7.7.3). Catalysed by pantetheine-phosphate adenylyltransferase: PSYCG_02055.
5. Dephospho-CoA => CoA. ATP + Dephospho-CoA <=> ADP + CoA (R00130, EC 2.7.1.24). Catalysed by dephospho-CoA kinase: PSYCG_00515.

[Pantothenate biosynthesis, valine/L-aspartate => pantothenate (module M00119, partly present)]
1. L-Valine <=> 3-Methyl-2-oxobutanoic acid. L-Valine + 2-Oxoglutarate <=> 3-Methyl-2-oxobutanoic acid + L-Glutamate (R01214, EC 2.6.1.42). Catalysed by branched-chain amino acid aminotransferase: PSYCG_06160.
2. 3-Methyl-2-oxobutanoic acid => 2-Dehydropantoate. 5,10-Methylenetetrahydrofolate + 3-Methyl-2-oxobutanoic acid + H2O <=> Tetrahydrofolate + 2-Dehydropantoate (R01226, EC 2.1.2.11). Catalysed by 3-methyl-2-oxobutanoate hydroxymethyltransferase: panB (PSYCG_00830).
3. 2-Dehydropantoate <=> (R)-Pantoate. Reaction R02472. No gene is listed for this step.
4. New starting compound: L-Aspartate => beta-Alanine. L-Aspartate <=> beta-Alanine + CO2 (R00489, EC 4.1.1.11). Catalysed by aspartate 1-decarboxylase: PSYCG_01130.
5. (R)-Pantoate + beta-Alanine => Pantothenate. ATP + (R)-Pantoate + beta-Alanine <=> AMP + Diphosphate + Pantothenate (R02473, EC 6.3.2.1). Catalysed by pantoate--beta-alanine ligase: panC (PSYCG_00835).

[Further reactions]
* 3-Aminopropanal => beta-Alanine. 3-Aminopropanal + NAD+ + H2O <=> beta-Alanine + NADH + H+ (R00904, EC 1.2.1.3). Catalysed by aldehyde dehydrogenase (NAD+): PSYCG_05320.
* Pantetheine 4'-phosphate <=> Dephospho-CoA. Dephospho-CoA + H2O <=> Pantetheine 4'-phosphate + AMP (R03036, EC 3.6.1.9). Catalysed by nucleoside triphosphate diphosphatase: PSYCG_00810.
* CoA + Apo-[acyl-carrier protein] => Acyl-carrier protein + Adenosine 3',5'-bisphosphate. CoA + Apo-[acyl-carrier protein] <=> Adenosine 3',5'-bisphosphate + Acyl-carrier protein (R01625, EC 2.7.8.-). Catalysed by 4'-phosphopantetheinyl transferase: PSYCG_07910.
* Pyruvate => (S)-2-Acetolactate. (S)-2-Acetolactate + CO2 <=> 2 Pyruvate (R00226, EC 2.2.1.6). Catalysed by acetolactate synthase I/II/III large subunit: PSYCG_02910, PSYCG_08125; acetolactate synthase I/III small subunit: PSYCG_02915.
* (S)-2-Acetolactate => (R)-2,3-Dihydroxy-3-methylbutanoate. (R)-2,3-Dihydroxy-3-methylbutanoate + NADP+ <=> (S)-2-Acetolactate + NADPH + H+ (R04439, EC 1.1.1.86). Catalysed by ketol-acid reductoisomerase: PSYCG_02920.
* (R)-2,3-Dihydroxy-3-methylbutanoate => 3-Methyl-2-oxobutanoic acid. (R)-2,3-Dihydroxy-3-methylbutanoate <=> 3-Methyl-2-oxobutanoic acid + H2O (R04441, EC 4.2.1.9). Catalysed by dihydroxy-acid dehydratase: PSYCG_05615.
* Pantetheine => Pantetheine 4'-phosphate. ATP + Pantetheine <=> ADP + Pantetheine 4'-phosphate (R02971, EC 2.7.1.33). Catalysed by type III pantothenate kinase: PSYCG_01985.
* N-((R)-Pantothenoyl)-L-cysteine => (R)-4'-Phosphopantothenoyl-L-cysteine. ATP + N-((R)-Pantothenoyl)-L-cysteine <=> ADP + (R)-4'-Phosphopantothenoyl-L-cysteine (R04391, EC 2.7.1.33). Catalysed by type III pantothenate kinase: PSYCG_01985.

[Modules complete in this genome]
* Valine/isoleucine biosynthesis, pyruvate => valine / 2-oxobutanoate => isoleucine (M00019)
* Coenzyme A biosynthesis, pantothenate => CoA (M00120)
